Cardiolipin Biosynthesis CL(14:0/a-15:0/i-21:0/23:0) (PW204391)

Organism: Homo sapiens
Category: Metabolic

Description:
Cardiolipin (CL) is an important component of the inner mitochondrial membrane where it constitutes about 20% of the total lipid composition. It is essential for the optimal function of numerous enzymes that are involved in mitochondrial energy metabolism (Wikipedia). Cardiolipin biosynthesis occurs mainly in the mitochondria, but there also exists an alternative synthesis route for CDP-diacylglycerol that takes place in the endoplasmic reticulum. This second route may supplement this pathway. All membrane-localized enzymes are coloured dark green in the image. First, dihydroxyacetone phosphate (or glycerone phosphate) from glycolysis is used by the cytosolic enzyme glycerol-3-phosphate dehydrogenase [NAD(+)] to synthesize sn-glycerol 3-phosphate. Second, the mitochondrial outer membrane enzyme glycerol-3-phosphate acyltransferase esterifies an acyl-group to the sn-1 position of sn-glycerol 3-phosphate to form 1-acyl-sn-glycerol 3-phosphate (lysophosphatidic acid or LPA). Third, the enzyme 1-acyl-sn-glycerol-3-phosphate acyltransferase converts LPA into phosphatidic acid (PA or 1,2-diacyl-sn-glycerol 3-phosphate) by esterifying an acyl-group to the sn-2 position of the glycerol backbone. PA is then transferred to the inner mitochondrial membrane to continue cardiolipin synthesis. Fourth, magnesium-dependent phosphatidate cytidylyltransferase catalyzes the conversion of PA into CDP-diacylglycerol. Fifth, CDP-diacylglycerol--glycerol-3-phosphate 3-phosphatidyltransferase synthesizes phosphatidylglycerophosphate (PGP). Sixth, phosphatidylglycerophosphatase and protein-tyrosine phosphatase dephosphorylates PGP to form phosphatidylglycerol (PG). Last, cardiolipin synthase catalyzes the synthesis of cardiolipin by transferring a phosphatidyl group from a second CDP-diacylglycerol to PG. It requires a divalent metal cation cofactor.

References:
PMID 16678169, PMID 21173190, PMID 22409430, PMID 18238778